Pyrimidine metabolism in Christensenella minuta
Subsystem of 626937.26 (emmamglass/ProbioticsAndWomensHealth), a genome-scale metabolic model of Christensenella minuta. It holds 51 reactions and 42 genes.
The model file names no subsystems; reactions are grouped by the subsystem or pathway that their identifiers have in BiGG, VMH, KEGG or MetaCyc, so a group may be only a fragment of its pathway.
Gene identifiers with a prefix, such as cmiu:B1H56_06680, appear to be sequence matches in KEGG and can belong to other species.

- L-Glutamine + H2CO3 + H2O + 2 ATP => Carbamoylphosphate + 2 ADP + Phosphate + L-Glutamate + 2 H+ in the cytosol. CARBPSYN-RXN (EC 6.3.5.5), encoded by cmiu:B1H56_06680 or cmiu:B1H56_04965 or ctc:CTC_01706 or haxi:HAALTHF_04080n.
- L-Aspartate + Carbamoylphosphate => N-Carbamoyl-L-aspartate + Phosphate + H+ in the cytosol. ASPCARBTRANS-RXN (EC 2.1.3.2), encoded by cmiu:B1H56_02500 or cmiu:B1H56_02505 or smag:AN936_04810.
- H+ + N-Carbamoyl-L-aspartate <=> S-Dihydroorotate + H2O in the cytosol. Dihydroorotase (EC 3.5.2.3), encoded by cmiu:B1H56_04975.
- NAD + S-Dihydroorotate <=> NADH + H+ + Orotate in the cytosol. (S)-Dihydroorotate:Nad+ Oxidoreductase (EC 1.3.1.14, 1.3.3.2), encoded by ipo:Ilyop_2488 or cmiu:B1H56_04955.
- PPi + H+ + Orotidylic acid <=> Orotate + PRPP in the cytosol. OPRT (EC 2.4.2.10), encoded by cmiu:B1H56_04950.
- Uracil + PRPP => PPi + H+ + UMP in the cytosol. UMP diphosphorylase (EC 2.4.2.9), encoded by cmiu:B1H56_04985 or cmiu:B1H56_00195.
- ATP + H+ + UMP <=> ADP + UDP in the cytosol. Ump Kinase (EC 2.7.4.14, 2.7.4.22, 2.7.4.4), encoded by cmiu:B1H56_03830 or cmiu:B1H56_04115 or anr:Ana3638_08375.
- H2O + UMP => Uridine + Phosphate in the cytosol. Rxnqt-4150 (EC 3.1.3.5), encoded by cmiu:B1H56_14160 or cmiu:B1H56_03555 or cmiu:B1H56_07835 or gpa:GPA_27650.
- ITP + Uridine <=> IDP + H+ + UMP in the cytosol. ITP:uridine 5'-phosphotransferase (EC 2.7.1.48), encoded by ial:IALB_0134.
- ITP + Cytidine <=> CMP + H+ + IDP in the cytosol. ITP:cytidine 5'-phosphotransferase (EC 2.7.1.48), encoded by ial:IALB_0134.
- dUTP + Uridine <=> H+ + UMP + dUDP in the cytosol. dUTP:uridine 5'-phosphotransferase (EC 2.7.1.48), encoded by ial:IALB_0134.
- dGTP + Uridine <=> H+ + UMP + dGDP in the cytosol. dGTP:uridine 5'-phosphotransferase (EC 2.7.1.48), encoded by ial:IALB_0134.
- GTP + Uridine <=> GDP + H+ + UMP in the cytosol. GTP:uridine 5'-phosphotransferase (EC 2.7.1.48), encoded by ial:IALB_0134.
- UTP + Uridine <=> UDP + H+ + UMP in the cytosol. UTP:uridine 5'-phosphotransferase (EC 2.7.1.48), encoded by ial:IALB_0134.
- Uridine + dCTP <=> H+ + UMP + dCDP in the cytosol. dCTP:uridine 5'-phosphotransferase (EC 2.7.1.48), encoded by ial:IALB_0134.
- Uridine + TTP <=> H+ + UMP + dTDP in the cytosol. dTTP:uridine 5'-phosphotransferase (EC 2.7.1.48), encoded by ial:IALB_0134.
- ATP + Uridine <=> ADP + H+ + UMP in the cytosol. ATP:uridine 5'-phosphotransferase (EC 2.7.1.48), encoded by ial:IALB_0134.
- dATP + Uridine <=> H+ + UMP + dADP in the cytosol. dATP:uridine 5'-phosphotransferase (EC 2.7.1.48), encoded by ial:IALB_0134.
- dATP + Cytidine <=> CMP + H+ + dADP in the cytosol. dATP:cytidine 5'-phosphotransferase (EC 2.7.1.48), encoded by ial:IALB_0134.
- dTMP + ATP + H+ <=> dTDP + ADP in the cytosol. Thymidylate Kinase (EC 2.7.4.12, 2.7.4.13, 2.7.4.9), encoded by cmiu:B1H56_05665.
- TTP + Cytidine <=> CMP + H+ + dTDP in the cytosol. dTTP:cytidine 5'-phosphotransferase (EC 2.7.1.48), encoded by ial:IALB_0134.
- ATP + H+ + dCMP <=> dCDP + ADP in the cytosol. Cytidylate Kinase (EC 2.7.4.14, 2.7.4.25), encoded by cmiu:B1H56_03830 or anr:Ana3638_08375.
- CDP + trdrd <=> H2O + dCDP + trdox in the cytosol. 2'-Deoxycytidine diphosphate:oxidized-thioredoxin 2'-oxidoreductase (EC 1.17.4.1), encoded by cmiu:B1H56_03205 or bdo:EL88_08920.
- dCTP + Cytidine <=> CMP + H+ + dCDP in the cytosol. dCTP:cytidine 5'-phosphotransferase (EC 2.7.1.48), encoded by ial:IALB_0134.
- UDP + trdrd <=> H2O + dUDP + trdox in the cytosol. 2'-Deoxyuridine 5'-diphosphate:oxidized-thioredoxin (EC 1.17.4.1), encoded by cmiu:B1H56_03205 or bdo:EL88_08920.
- dUMP + ATP + H+ <=> dUDP + ADP in the cytosol. ATP:dUMP phosphotransferase (EC 2.7.4.4, 2.7.4.9), encoded by cmiu:B1H56_05665.
- dUTP + Cytidine <=> CMP + H+ + dUDP in the cytosol. dUTP:cytidine 5'-phosphotransferase (EC 2.7.1.48), encoded by ial:IALB_0134.
- NADPH + H+ + trdox <=> NADP + trdrd in the cytosol. Thioredoxin Reductase (Nadph) (EC 1.6.4.5, 1.8.1.9), encoded by mgro:FZ046_18450 or cmiu:B1H56_10035 or bprs:CK3_07190.
- dGTP + Cytidine <=> CMP + H+ + dGDP in the cytosol. dGTP:cytidine 5'-phosphotransferase (EC 2.7.1.48), encoded by ial:IALB_0134.
- H2O + H+ + Cytidine <=> NH3 + Uridine in the cytosol. Cytidine Deaminase (EC 3.5.4.5), encoded by dau:Daud_2046.
- dCMP + H2O => Deoxycytidine + Phosphate in the cytosol. 5'-Nucleotidase (Dcmp) (EC 3.1.3.-, 3.1.3.5), encoded by cmiu:B1H56_00785 or cmiu:B1H56_14160 or cmiu:B1H56_03555 or cmiu:B1H56_07835 or gpa:GPA_27650.
- H2O + H+ + Deoxycytidine <=> NH3 + Deoxyuridine in the cytosol. Deoxycytidine aminohydrolase (EC 3.5.4.14, 3.5.4.5), encoded by dau:Daud_2046.
- Phosphate + Deoxyuridine <=> Uracil + deoxyribose-1-phosphate in the cytosol. deoxyuridine:orthophosphate 2-deoxy-D-ribosyltransferase (EC 2.4.2.1, 2.4.2.23, 2.4.2.3), encoded by cmiu:B1H56_03505.
- 3-Ureidopropanoate + H2O + 2 H+ => beta-Alanine + CO2 + NH3 in the cytosol. Beta-ureidopropionase (EC 3.5.1.6), encoded by ele:Elen_3063.
- 3-Ureidoisobutyrate + H2O + 2 H+ => L-3-Amino-isobutyrate + CO2 + NH3 in the cytosol. 3-Ureidoisobutyrate amidohydrolase (EC 3.5.1.6), encoded by ele:Elen_3063.
- CMP + ATP + H+ <=> CDP + ADP in the cytosol. Cytidylate Kinase (EC 2.7.4.14, 2.7.4.25), encoded by cmiu:B1H56_03830 or anr:Ana3638_08375.
- Orotidylic acid + H+ => CO2 + UMP in the cytosol. ODCase (EC 4.1.1.23), encoded by cmiu:B1H56_04970.
- H2O + CMP => Cytidine + Phosphate in the cytosol. Cytidine-5'-Monophosphate Phosphohydrolase (EC 3.1.3.5, 3.1.3.91), encoded by cmiu:B1H56_14160 or cmiu:B1H56_03555 or cmiu:B1H56_07835 or gpa:GPA_27650.
- UTP + Cytidine <=> UDP + CMP + H+ in the cytosol. UTP:cytidine 5'-phosphotransferase (EC 2.7.1.48), encoded by ial:IALB_0134.
- ATP + Cytidine <=> ADP + CMP + H+ in the cytosol. ATP:cytidine 5'-phosphotransferase (EC 2.7.1.-, 2.7.1.213, 2.7.1.48), encoded by ial:IALB_0134.
- GTP + Cytidine <=> GDP + CMP + H+ in the cytosol. GTP:cytidine 5'-phosphotransferase (EC 2.7.1.-, 2.7.1.48), encoded by ial:IALB_0134.
- 5-Methylcytosine + H2O + H+ <=> Thymine + NH3 in the cytosol. 5-Methylcytosine aminohydrolase (EC 3.5.4.1), encoded by loki:Lokiarch_40350.
- Cytosine + H2O + H+ => NH3 + Uracil in the cytosol. Cytosine aminohydrolase (EC 3.5.4.1), encoded by loki:Lokiarch_40350.
- UTP + H2O + ATP + L-Glutamine => ADP + Phosphate + L-Glutamate + CTP + 2 H+ in the cytosol. CTP synthase (EC 6.3.4.2), encoded by cmiu:B1H56_02050.
- ATP + NH3 + UTP => ADP + Phosphate + CTP + 2 H+ in the cytosol. Utp:Ammonia Ligase (Adp-Forming) (EC 6.3.4.2), encoded by cmiu:B1H56_02050.
- H2O + dUTP => PPi + 2 H+ + dUMP in the cytosol. Dutp Pyrophosphatase (EC 3.6.1.19, 3.6.1.23), encoded by cmiu:B1H56_10620 or sgn:SGRA_3770 or cmiu:B1H56_04930 or cst:CLOST_0588 or ntr:B0W44_04475.
- H2O + dUMP => Deoxyuridine + Phosphate in the cytosol. 5'-Nucleotidase (Dump) (EC 3.1.3.5), encoded by cmiu:B1H56_00785 or cmiu:B1H56_14160 or cmiu:B1H56_03555 or cmiu:B1H56_07835 or gpa:GPA_27650.
- H2O + H+ + dCMP <=> NH3 + dUMP in the cytosol. Dcmp Aminohydrolase (EC 3.5.4.12), encoded by cmiu:B1H56_04425.
- 5-10-Methylenetetrahydrofolate + dUMP + FADH2 <=> FAD + Tetrahydrofolate + dTMP in the cytosol. 5,10-Methylenetetrahydrofolate,Nadph:Dump C-Methyltransferase (EC 2.1.1.148), encoded by cmiu:B1H56_06085.
- H2O + dTMP => Thymidine + Phosphate in the cytosol. 5'-nucleotidase (dTMP) (EC 3.1.3.35, 3.1.3.5), encoded by cmiu:B1H56_00785 or cmiu:B1H56_14160 or cmiu:B1H56_03555 or cmiu:B1H56_07835 or gpa:GPA_27650.
- Hydracrylic acid + NADP <=> NADPH + H+ + 3-Oxopropanoate in the cytosol. 3-Hydroxypropionate:Nadp+ Oxidoreductase (EC 1.1.1.-, 1.1.1.298), encoded by gem:GM21_1963.

Genes: cmiu:B1H56_06680, cmiu:B1H56_04965, ctc:CTC_01706, haxi:HAALTHF_04080n, cmiu:B1H56_05665, cmiu:B1H56_00785, cmiu:B1H56_14160, cmiu:B1H56_03555, cmiu:B1H56_07835, gpa:GPA_27650, cmiu:B1H56_03505, ele:Elen_3063, cmiu:B1H56_03830, anr:Ana3638_08375, cmiu:B1H56_04115, cmiu:B1H56_04970, cmiu:B1H56_03205, bdo:EL88_08920, loki:Lokiarch_40350, cmiu:B1H56_02050, cmiu:B1H56_04950, ial:IALB_0134, mgro:FZ046_18450, cmiu:B1H56_10035, bprs:CK3_07190, cmiu:B1H56_10620, sgn:SGRA_3770, cmiu:B1H56_04930, cst:CLOST_0588, ntr:B0W44_04475, dau:Daud_2046, cmiu:B1H56_02500, cmiu:B1H56_02505, smag:AN936_04810, cmiu:B1H56_04425, cmiu:B1H56_04975, gem:GM21_1963, cmiu:B1H56_04985, cmiu:B1H56_00195, cmiu:B1H56_06085, ipo:Ilyop_2488, cmiu:B1H56_04955